One subsystem of SRR9206030.asm1 (Gibbons-Lab/2021_microbiome_course_data), a genome-scale metabolic model of an organism or community that the file does not name: 5 reactions and 6 genes.
The model file names no subsystems; reactions are grouped by the subsystem or pathway that their identifiers have in BiGG, VMH, KEGG or MetaCyc, so a group may be only a fragment of its pathway.

1. Acyl-CoA dehydrogenase (butanoyl-CoA), EC 1.3.1.44, 1.3.1.9, 1.3.99.2
   Crotonoyl-CoA + H+ + NADH -> Butanoyl-CoA + NAD+  (cytosol)
   Genes: k141_79_15

2. Acyl-CoA dehydrogenase (hexanoyl-CoA), EC 1.3.1.44
   H+ + Trans-Hex-2-enoyl-CoA + NADH <-> Hexanoyl-CoA (n-C6:0CoA) + NAD+  (cytosol)
   Genes: k141_79_15

3. Acyl-CoA dehydrogenase (octanoyl-CoA), EC 1.3.99.3
   NAD+ + Octanoyl-CoA (n-C8:0CoA) <-> H+ + NADH + Trans-Oct-2-enoyl-CoA  (cytosol)
   Genes: k141_79_15

4. Fatty acid  CoA ligase  tetradecanoate
   ATP + CoA + Tetradecanoate (n-C14:0) -> AMP + Diphosphate + Tetradecanoyl-CoA (n-C14:0CoA)  (cytosol)
   Genes: k141_14_41 or k141_27_91 or k141_70_82 or k141_73_256 or k141_78_52

5. Acyl-CoA dehydrogenase (tetradecanoyl-CoA), EC 1.3.99.3
   NAD+ + Tetradecanoyl-CoA (n-C14:0CoA) <-> H+ + NADH + Trans-Tetradec-2-enoyl-CoA  (cytosol)
   Genes: k141_79_15

Genes: k141_79_15, k141_14_41, k141_27_91, k141_70_82, k141_73_256, k141_78_52

Subsystem: Fatty Acid Degradation